eciCHO3595_unblocked (LewisLabUCSD/iCHO3K): Bile Acid Biosynthesis
Organism: an organism or community that the file does not name
37 reactions and 21 genes.
The model file names no subsystems; reactions are grouped by the subsystem or pathway that their identifiers have in BiGG, VMH, KEGG or MetaCyc, so a group may be only a fragment of its pathway.

1. aldo-keto reductase family 1, member D1 (delta 4-3-ketosteroid-5-beta-reductase) (AKR1D), EC 1.3.99.6
   H+ + NADPH + 7alpha-hydroxycholest-4-en-3-one => NADP+ + 7alpha-hydroxy-5beta-cholestan-3-one  (cytosol)
   Genes: G_100770348

2. aldo-keto reductase family 1, member C4 (chlordecone reductase; 3-alpha hydroxysteroid dehydrogenase, type I; dihydrodiol dehydrogenase 4) (AKR1C41), EC 1.1.1.50
   H+ + NADH + 7alpha-hydroxy-5beta-cholestan-3-one => NAD+ + 3alpha,7alpha-dihydroxy-5beta-cholestane  (cytosol)
   Genes: G_100770100

3. aldo-keto reductase family 1, member D1 (delta 4-3-ketosteroid-5-beta-reductase) (AKR1D2), EC 1.3.99.6
   H+ + NADPH + 7alpha,12alpha-dihydroxycholest-4-en-3-one => NADP+ + 7alpha,12alpha-dihydroxy-5beta-cholestan-3-one  (cytosol)
   Genes: G_100770348

4. aldo-keto reductase family 1, member C4 (chlordecone reductase; 3-alpha hydroxysteroid dehydrogenase, type I; dihydrodiol dehydrogenase 4) (AKR1C42), EC 1.1.1.50
   H+ + NADH + 7alpha,12alpha-dihydroxy-5beta-cholestan-3-one => NAD+ + 3alpha,7alpha,12alpha-trihydroxy-5beta-cholestane  (cytosol)
   Genes: G_100770100

5. Cholesterol 25-Hydroxylase (CH25H)
   o2 + H+ + NADPH + chsterol c => h2o + NADP+ + 25-hydroxycholesterol  (endoplasmic reticulum)
   Genes: G_100762824

6. oxysterol 7alpha-hydroxylase (P4507B11r), EC 1.14.13.100
   o2 + H+ + NADPH + 25-hydroxycholesterol => h2o + NADP+ + 7-alpha,25-dihydroxycholesterol  (endoplasmic reticulum)
   Genes: G_100754734 and G_107976996

7. HMR_1802 (P45027A11m), EC 1.14.13.15
   H+ + o2 + NADPH + 3alpha,7alpha,12alpha-trihydroxy-5beta-cholestane <=> h2o + NADP+ + 5beta-Cholestane-3alpha,7alpha,12alpha,26-tetrol  (mitochondrion)
   Genes: G_100765891 or G_100751584

8. 5-beta-cholestane-3-alpha,7-alpha,12-alpha-triol 27-hydroxylase (P45027A12m)
   NADP+ + 5beta-Cholestane-3alpha,7alpha,12alpha,26-tetrol => H+ + NADPH + 3alpha,7alpha,12alpha-trihydroxy-5beta-cholestan-26-al  (mitochondrion)
   Genes: G_100751584 and G_100751853 and G_100773278

9. 5-beta-cholestane-3-alpha,7-alpha,12-alpha-triol 27-hydroxylase (P45027A13m), EC 1.14.13.15
   h2o + NADP+ + 3alpha,7alpha,12alpha-trihydroxy-5beta-cholestan-26-al <=> 2 H+ + NADPH + 3alpha,7alpha,12alpha-trihydroxy-5beta-cholestanoate  (mitochondrion)
   Genes: G_100751584 and G_100751853 and G_100773278

10. 5-beta-cytochrome P450, family 27, subfamily A, polypeptide 1 (P45027A14m), EC 1.14.13.15
   H+ + o2 + NADPH + 3alpha,7alpha-dihydroxy-5beta-cholestane => h2o + NADP+ + 3alpha,7alpha,26-trihydroxy-5beta-cholestane  (mitochondrion)
   Genes: G_100751584 and G_100751853 and G_100773278

11. 5-beta-cytochrome P450, family 27, subfamily A, polypeptide 1 (P45027A15m)
   H+ + o2 + NADPH + 3alpha,7alpha,26-trihydroxy-5beta-cholestane => 2 h2o + NADP+ + 3alpha,7alpha-dihydroxy-5beta-cholestan-26-al  (mitochondrion)
   Genes: G_100751584 and G_100751853 and G_100773278

12. Cytochrome P450 27 (P45027A16m), EC 1.14.13.15
   o2 + NADPH + 3alpha,7alpha-dihydroxy-5beta-cholestan-26-al => h2o + NADP+ + 3alpha,7alpha-dihydroxy-5beta-cholestanate  (mitochondrion)
   Genes: G_100751584 and G_100751853 and G_100773278

13. Cholestanetriol 26-Monooxygenase (P45027A1m), EC 1.14.13.15
   5 H+ + 3 o2 + chsterol c + 6 reduced => 4 h2o + 27-hydroxycholesterol + 6 oxidized  (mitochondrion)
   Genes: G_100751584

14. cytochrome P450, family 46, subfamily A, polypeptide 1 (P45046A1r), EC 1.14.13.98
   o2 + H+ + NADPH + chsterol c => h2o + NADP+ + 24-hydroxycholesterol  (endoplasmic reticulum)
   Genes: G_100769865 and G_107976996

15. oxysterol 7-alpha-hydroxylase (P45039A1r), EC 1.14.13.99
   o2 + H+ + NADPH + 24-hydroxycholesterol => h2o + NADP+ + 7-alpha,24(s)-dihydroxycholesterol  (endoplasmic reticulum)
   Genes: G_100759356 and G_107976996

16. cytochrome P450, family 7, subfamily A, polypeptide 1 (P4507A1r), EC 1.14.13.17
   o2 + H+ + NADPH + chsterol c => h2o + NADP+ + 7 alpha-hydroxycholesterol  (endoplasmic reticulum)
   Genes: G_100689275

17. RE1796 (HSD3B7), EC 1.1.1.181
   NAD+ + 7 alpha-hydroxycholesterol => H+ + NADH + 7alpha-hydroxycholest-4-en-3-one  (endoplasmic reticulum)
   Genes: G_100754260

18. sterol 12-alpha-hydroxylase (P4508B11r), EC 1.14.13.95
   o2 + H+ + NADPH + 7alpha-hydroxycholest-4-en-3-one => h2o + NADP+ + 7alpha,12alpha-dihydroxycholest-4-en-3-one  (endoplasmic reticulum)
   Genes: G_100770995

19. sterol 12-alpha-hydroxylase (nadh) (P4508B13r)
   o2 + H+ + NADH + 7alpha-hydroxycholest-4-en-3-one => h2o + NAD+ + 7alpha,12alpha-dihydroxycholest-4-en-3-one  (endoplasmic reticulum)
   Genes: G_100770995

20. hydroxy-delta-5-steroid dehydrogenase, 3 beta- and steroid delta-isomerase 7 (HSD3B7P), EC 1.1.1.181
   NADP+ + 7 alpha-hydroxycholesterol => H+ + NADPH + 7alpha-hydroxycholest-4-en-3-one  (endoplasmic reticulum)
   Genes: G_100754260

21. oxysterol 7alpha-hydroxylase (P4507B12r), EC 1.14.13.17
   o2 + H+ + NADPH + 27-hydroxycholesterol => h2o + NADP+ + 7-alpha,27-dihydroxycholesterol  (endoplasmic reticulum)
   Genes: G_100754734 and G_107976996

22. Very-long-chain-fatty-acid-CoA ligase (VLCS2p), EC 6.2.1.7
   CoA + atp c10h12n5o13p3 + 3alpha,7alpha-dihydroxy-5beta-cholestanate => diphosphate + amp c10h12n5o7p + 3alpha,7alpha-dihydroxy-5beta-cholestanoyl-coa  (peroxisome)
   Genes: G_100754190

23. alpha-methylacyl-CoA oxidase (AMACR2p)
   0.5 o2 + 3alpha,7alpha-dihydroxy-5beta-cholestanoyl-coa => h2o + 3alpha,7alpha-dihydroxy-5beta-cholest-24-enoyl-coa  (peroxisome)
   Genes: G_100766043 or G_100758278

24. acyl-Coenzyme A oxidase 2, branched chain (ACOX22x)
   0.5 o2 + FADH2 + 3alpha,7alpha-dihydroxy-5beta-cholest-24-enoyl-coa => FAD + 3alpha,7alpha,24-trihydroxy-5beta-cholestanoyl-coa  (peroxisome)
   Genes: G_100766043

25. hydroxysteroid (17-beta) dehydrogenase 4 (HSD17B42x)
   h2o + NADP+ + 3alpha,7alpha-dihydroxy-5beta-cholest-24-enoyl-coa => H+ + NADPH + 3alpha,7alpha-dihydroxy-5beta-24-oxocholestanoyl-coa  (peroxisome)
   Genes: G_103161104

26. peroxisomal thiolase 2 (SCP2x)
   CoA + 3alpha,7alpha-dihydroxy-5beta-24-oxocholestanoyl-coa => chenodeoxycholoyl coenzyme a + propanoyl-coa  (peroxisome)
   Genes: G_100757558

27. bile acid Coenzyme A: amino acid N-acyltransferase (BAAT4x), EC 2.3.1.65
   glycine + chenodeoxycholoyl coenzyme a => CoA + chenodeoxyglycocholate  (peroxisome)
   Genes: G_100756252

28. bile acid Coenzyme A: amino acid N-acyltransferase (BAAT5x), EC 2.3.1.65
   taurine c2h7no3s + chenodeoxycholoyl coenzyme a <=> CoA + taurochenodeoxycholate  (peroxisome)
   Genes: G_100756252

29. Very-long-chain-fatty-acid-CoA ligase (VLCS2r), EC 6.2.1.7
   CoA + atp c10h12n5o13p3 + 3alpha,7alpha-dihydroxy-5beta-cholestanate => amp c10h12n5o7p + diphosphate + 3alpha,7alpha-dihydroxy-5beta-cholestanoyl-coa  (endoplasmic reticulum)
   Genes: G_100754190 or G_100765567

30. Very-long-chain-fatty-acid-CoA ligase (VLCSp), EC 6.2.1.7
   CoA + atp c10h12n5o13p3 + 3alpha,7alpha,12alpha-trihydroxy-5beta-cholestanoate => diphosphate + amp c10h12n5o7p + 3alpha,7alpha,12alpha-trihydroxy-5beta-cholestanoyl-coa  (peroxisome)
   Genes: G_100754190

31. alpha-methylacyl-CoA racemase (AMACRp)
   3alpha,7alpha,12alpha-trihydroxy-5beta-cholestanoyl-coa => 3alpha,7alpha,12alpha-trihydroxy-5beta-cholestanoyl-coa(s)  (peroxisome)
   Genes: G_100758278

32. acyl-Coenzyme A oxidase 2, branched chain (ACOX2x)
   o2 + FADH2 + 3alpha,7alpha,12alpha-trihydroxy-5beta-cholestanoyl-coa(s) => 2 h2o + FAD + 3alpha,7alpha,12alpha-trihydroxy-5beta-cholest-24-enoyl-coa  (peroxisome)
   Genes: G_100766043

33. hydroxysteroid (17-beta) dehydrogenase 4 (HSD17B4x)
   h2o + NADP+ + 3alpha,7alpha,12alpha-trihydroxy-5beta-cholest-24-enoyl-coa => H+ + NADPH + 3alpha,7alpha,12alpha-trihydroxy-5beta-24-oxocholestanoyl-coa  (peroxisome)
   Genes: G_103161104

34. peroxisomal thiolase 2 (SCPx), EC 2.3.1.176
   CoA + 3alpha,7alpha,12alpha-trihydroxy-5beta-24-oxocholestanoyl-coa => choloyl-coa(4-) + propanoyl-coa  (peroxisome)
   Genes: G_100757558

35. bile acid Coenzyme A: amino acid N-acyltransferase (BAAT1x), EC 2.3.1.65
   glycine + choloyl-coa(4-) => CoA + glycocholate  (peroxisome)
   Genes: G_100756252

36. bile acid Coenzyme A: amino acid N-acyltransferase (BAAT2x), EC 2.3.1.65
   taurine c2h7no3s + choloyl-coa(4-) => CoA + taurocholic acid c26h45no7s  (peroxisome)
   Genes: G_100756252

37. Very-long-chain-fatty-acid-CoA ligase (VLCSr), EC 6.2.1.7
   CoA + atp c10h12n5o13p3 + 3alpha,7alpha,12alpha-trihydroxy-5beta-cholestanoate => amp c10h12n5o7p + diphosphate + 3alpha,7alpha,12alpha-trihydroxy-5beta-cholestanoyl-coa  (endoplasmic reticulum)
   Genes: G_100754190